Sulfur cycle - Pseudoalteromonas xiamenensis
KEGG pathway pxi01320
Organism: Pseudoalteromonas xiamenensis (Prokaryotes > Bacteria > other Gammaproteobacteria > Pseudoalteromonas)
Derived from the reference map by orthology, which does not show that the pathway is active here.
Class: Pathway map

Assimilatory sulfate reduction, sulfate => H2S (module M00176, partly present)
Step 1: Sulfate => Adenylyl sulfate. ATP + Sulfate <=> Diphosphate + Adenylyl sulfate (R00529, EC 2.7.7.4). Catalysed by sulfate adenylyltransferase subunit 1: cysN (J5O05_11680); sulfate adenylyltransferase subunit 2: cysD (J5O05_11685).
Step 2: Adenylyl sulfate => 3'-Phosphoadenylyl sulfate. ATP + Adenylyl sulfate <=> ADP + 3'-Phosphoadenylyl sulfate (R00509, EC 2.7.1.25). Catalysed by adenylylsulfate kinase: cysC (J5O05_11670).
Step 3: 3'-Phosphoadenylyl sulfate => Sulfite. Reaction R02021. No gene is listed for this step.
Step 4: Sulfite => Hydrogen sulfide. Hydrogen sulfide + 3 NADP+ + 3 H2O <=> Sulfite + 3 NADPH + 3 H+ (R00858, EC 1.8.1.2). Catalysed by sulfite reductase (NADPH) flavoprotein alpha-component: J5O05_08930; sulfite reductase (NADPH) hemoprotein beta-component: cysI (J5O05_08925).

Further reactions
* Hydrogen sulfide => L-Cysteine. O-Acetyl-L-serine + Hydrogen sulfide <=> L-Cysteine + Acetate (R00897, EC 2.5.1.47). Catalysed by cysteine synthase: cysK (J5O05_02710).

Modules complete in this genome
* Cysteine biosynthesis, serine => cysteine (M00021)
